MetaCyc:pyrimidine ribonucleotides interconversion in an organism or community that the file does not name
Subsystem of Model Exported from COBRA Toolbox (emilpaulitz/PCM), a genome-scale metabolic model of an organism or community that the file does not name. It holds 6 reactions and 2 genes.

reaction | equation | compartment | EC | gene rule | PMID
ATP:UDP phosphotransferase | Adenosine 5-triphosphate + Uridine diphosphate + 0.00284732 prot_G01495 -> Adenosine 5-diphosphate + Uridine triphosphate | chloroplast | 2.7.4.6 | ATJea_5G62020 | -
ATP:UMP phosphotransferase (reversible) | Adenosine 5-diphosphate + Uridine diphosphate + 1.17539 prot_Q9LSA9 -> Adenosine 5-triphosphate + Uridine 5-phosphate | chloroplast | 2.7.4.14, 2.7.4.22 | At3g18680 | -
ATP:UMP phosphotransferase | Adenosine 5-triphosphate + Uridine 5-phosphate + 1.17539 prot_Q9LSA9 -> Adenosine 5-diphosphate + Uridine diphosphate | chloroplast | 2.7.4.14, 2.7.4.22 | At3g18680 | -
ATP:CMP phosphotransferase (reversible) | Adenosine 5-diphosphate + CDP + 0.448082 prot_standard -> Adenosine 5-triphosphate + Cytidine 5-monophosphate | chloroplast | 2.7.4.14, 2.7.4.25 | - | -
ATP:CMP phosphotransferase | Adenosine 5-triphosphate + Cytidine 5-monophosphate + 0.448082 prot_standard -> Adenosine 5-diphosphate + CDP | chloroplast | 2.7.4.14, 2.7.4.25 | - | -
ATP:CDP phosphotransferase | Adenosine 5-triphosphate + CDP + 0.00284732 prot_G01495 -> Adenosine 5-diphosphate + Cytidine triphosphate | chloroplast | 2.7.4.6 | ATJea_5G62020 | -

Genes: ATJea_5G62020, At3g18680